One subsystem of META-1 (Salb-GEM), a genome-scale metabolic model of Streptomyces albus J1074: 7 reactions and 7 genes.

1. acetate kinase, EC 2.7.2.1
   acetate + ATP <=> acetyl phosphate + ADP  (system)
   Genes: AGI87798.1

2. phosphate acetyltransferase;phosphotransacetylase, EC 2.3.1.8
   acetyl-CoA + phosphate <=> acetyl phosphate + CoA  (system)
   Genes: AGI87797.1

3. serine hydroxymethyltransferase;5,10-methylenetetrahydrofolate:glycine hydroxymethyltransferase, EC 2.1.2.1
   L-serine + H4PteGlun <=> glycine + (-)CH2H4folate + H2O  (system)
   Genes: AGI87750.1

4. NADP-dependent methylene tetrahydrofolate dehydrogenase;NADP+-dependent methylenetetrahydrofolate dehydrogenase;NADP-dependent methylenetetrahydrofolate dehydrogenase;5,10-methylenetetrahydrofolate:NADP+ oxidoreductase, EC 1.5.1.5
   (-)CH2H4folate + NADP+ <=> 5-10-METHENYL-THF-GLU-N + NADPH  (system)
   Genes: AGI90207.1 or AGI91573.1

5. methenyl tetrahydrofolate cyclohydrolase;methenyltetrahydrofolate cyclohydrolase;5,10-methenyltetrahydrofolate 5-hydrolase (decyclizing);5,10-methenyl-tetrahydropteroyl-[gamma-Glu] 5-hydrolase (decyclizing), EC 3.5.4.9
   5-10-METHENYL-THF-GLU-N + H2O <=> FORMYL-THF-GLU-N + H+  (system)
   Genes: AGI90207.1 or AGI91573.1

6. 10-formyltetrahydrofolate hydrolase;formyltetrahydrofolate deformylase, EC 3.5.1.10
   FORMYL-THF-GLU-N + H2O => formate + H+ + H4PteGlun  (system)
   Genes: AGI88624.1

7. NAD-dependent formate dehydrogenase;NAD+-dependent formate dehydrogenase, EC 1.17.1.9
   formate + NAD+ <=> CO2 + NADH  (system)
   Genes: AGI90788.1

Subsystem: purine nucleobases degradation II (anaerobic)